One subsystem of Path2Models BMID000000140385, a genome-scale metabolic model of Anaeromyxobacter dehalogenans (strain 2CP-1 / ATCC BAA-258): 18 reactions and 18 genes.
The model assigns no subsystems; reactions are grouped by the KEGG pathway of their KEGG reaction, so a group may be only a fragment of its pathway. Arrows are two-way because the pipeline did not curate directions.

1. Biotinyl-5'-AMP:apo-[carboxylase] ligase (AMP-forming), EC 6.3.4.10, 6.3.4.11, 6.3.4.15, 6.3.4.9
   H(+) + AMP + Holo-[carboxylase] ⇌ biotinyl-5'-AMP + Apo-[carboxylase]  (intracellular)
   Genes: A2cp1_1571

2. biotin:CoA ligase (AMP-forming), EC 6.2.1.11, 6.3.4.10, 6.3.4.11, 6.3.4.15, 6.3.4.9
   H(+) + ATP + biotin ⇌ diphosphate(3-) + biotinyl-5'-AMP  (intracellular)
   Genes: A2cp1_1571

3. 6-Carboxyhyxanoate:CoA ligase (AMP-forming), EC 6.2.1.14
   diphosphate(3-) + AMP + pimeloyl-CoA(5-) ⇌ CoA + pimelate(2-) + ATP  (intracellular)
   Genes: MetaCyc_GH35_3651_MONOMER

4. 7,8-Diaminononanoate:carbon-dioxide cyclo-ligase, EC 6.3.3.3
   3 H(+) + dethiobiotin(1-) + ADP + phosphate ⇌ 7,8-diaminononanoate cation + CO(2) + ATP  (intracellular)
   Genes: A2cp1_0088 or MetaCyc_GH35_90_MONOMER

5. 6-Carboxyhexanoyl-CoA:L-alanine C-carboxyhexanoyltransferase (decarboxylating), EC 2.3.1.47
   H(+) + L-alanine zwitterion + pimeloyl-CoA(5-) ⇌ 8-amino-7-oxononanoic acid zwitterion + CoA + CO(2)  (intracellular)
   Genes: A2cp1_3602 or MetaCyc_GH35_3651_MONOMER

6. S-Adenosyl-L-methionine:8-amino-7-oxononanoate aminotransferase, EC 2.6.1.62
   8-amino-7-oxononanoic acid zwitterion + S-adenosyl-L-methionine ⇌ 7,8-diaminononanoate cation + S-adenosyl-4-methylthio-2-oxobutanoate  (intracellular)
   Genes: A2cp1_0087 or MetaCyc_GH35_89_MONOMER

7. RXN-11484.c, EC 2.3.1.47
   8-amino-7-oxononanoic acid zwitterion + CO(2) + holo-[acyl-carrier protein] ⇌ Pimelyl-[acyl-carrier protein] + L-alanine zwitterion  (intracellular)
   Genes: A2cp1_3602

8. pimelyl-[acyl-carrier protein] methyl ester hydrolase, EC 3.1.1.85
   Pimelyl-[acyl-carrier protein] + methanol ⇌ Pimelyl-[acyl-carrier protein] methyl ester + H2O  (intracellular)
   Genes: A2cp1_3873

9. pimelyl-[acyl-carrier protein]-methyl-ester:NADP+ oxidoreductase, EC 1.3.1.10
   H(+) + NADPH + Enoylpimeloyl-[acp] methyl ester ⇌ Pimelyl-[acyl-carrier protein] methyl ester + NADP(+)  (intracellular)
   Genes: A2cp1_3632

10. 3-hydroxyglutaryl-[acp]-methyl-ester:NADP+ oxidoreductase, EC 1.1.1.100
   H(+) + NADPH + 3-Ketoglutaryl-[acp] methyl ester ⇌ NADP(+) + 3-Hydroxyglutaryl-[acp] methyl ester  (intracellular)
   Genes: A2cp1_2743 or A2cp1_2932 or A2cp1_2944 or A2cp1_3331 or A2cp1_3385

11. 3-hydroxyglutaryl-[acp]-methyl-ester hydro-lyase, EC 4.2.1.59
   H2O + Enoylglutaryl-[acp] methyl ester ⇌ 3-Hydroxyglutaryl-[acp] methyl ester  (intracellular)
   Genes: A2cp1_1212

12. glutaryl-[acp]-methyl-ester:NADP+ oxidoreductase, EC 1.3.1.10
   H(+) + NADPH + Enoylglutaryl-[acp] methyl ester ⇌ NADP(+) + Glutaryl-[acp] methyl ester  (intracellular)
   Genes: A2cp1_3632

13. glutaryl-[acp]-methyl-ester:malonyl-[acyl-carrier protein] C-acyltransferase (decarboxylating), EC 2.3.1.179, 2.3.1.41
   CO(2) + holo-[acyl-carrier protein] + 3-Ketopimeloyl-[acp] methyl ester ⇌ carboxyacetyl-[acyl-carrier protein] + Glutaryl-[acp] methyl ester  (intracellular)
   Genes: A2cp1_2930

14. S-adenosyl-L-methionine:malonyl-CoA O-methyltransferase, EC 2.1.1.197
   H(+) + S-adenosyl-L-homocysteine + Malonyl-[acp] methyl ester ⇌ S-adenosyl-L-methionine + carboxyacetyl-[acyl-carrier protein]  (intracellular)
   Genes: A2cp1_3874

15. dethiobiotin:sulfur sulfurtransferase, EC 2.8.1.6
   2 H(+) + dethiobiotin(1-) + 2 S-adenosyl-L-methionine + 2 e(-) + a sulfur acceptor ⇌ biotin + 2 5'-deoxyadenosine + 2 L-methionine zwitterion  (intracellular)
   Genes: A2cp1_3603

16. malonyl-[acyl-carrier protein]-methyl-ester:malonyl-[acyl-carrier protein] C-acyltransferase, EC 2.3.1.179, 2.3.1.41
   CO(2) + holo-[acyl-carrier protein] + 3-Ketoglutaryl-[acp] methyl ester ⇌ carboxyacetyl-[acyl-carrier protein] + Malonyl-[acp] methyl ester  (intracellular)
   Genes: A2cp1_2930

17. 3-hydroxypimeloyl-[acp]-methyl-ester:NADP+ oxidoreductase, EC 1.1.1.100
   H(+) + NADPH + 3-Ketopimeloyl-[acp] methyl ester ⇌ NADP(+) + 3-Hydroxypimeloyl-[acp] methyl ester  (intracellular)
   Genes: A2cp1_2743 or A2cp1_2932 or A2cp1_2944 or A2cp1_3331 or A2cp1_3385

18. 3-hydroxypimeloyl-[acp]-methyl-ester hydro-lyase, EC 4.2.1.59
   H2O + Enoylpimeloyl-[acp] methyl ester ⇌ 3-Hydroxypimeloyl-[acp] methyl ester  (intracellular)
   Genes: A2cp1_1212

Genes: A2cp1_1571, A2cp1_3603, A2cp1_0088, MetaCyc_GH35_90_MONOMER, A2cp1_0087, MetaCyc_GH35_89_MONOMER, A2cp1_3602, MetaCyc_GH35_3651_MONOMER, A2cp1_3873, A2cp1_3874, A2cp1_2743, A2cp1_2932, A2cp1_2944, A2cp1_3331, A2cp1_3385, A2cp1_1212, A2cp1_3632, A2cp1_2930

Subsystem: Biotin metabolism